One subsystem of Gut microbiome atlas model msp_0422, a genome-scale metabolic model of Romboutsia timonensis (metagenomic species pangenome msp_0422): 4 reactions.
The model file names no subsystems; reactions are grouped by the subsystem or pathway that their identifiers have in BiGG, VMH, KEGG or MetaCyc, so a group may be only a fragment of its pathway.

1. Pyruvate:carbon-dioxide ligase (ADP-forming), EC 6.4.1.1
   ATP + Pyruvate + H2CO3 ⇌ ADP + Phosphate + Oxaloacetate + H+  (cytosol)

2. Citrate oxaloacetate-lyase ((pro-3S)-CH2COO- -> acetyl-CoA), EC 2.3.3.1, 2.3.3.3, 4.1.3.7
   H2O + Acetyl-CoA + Oxaloacetate → CoA + H+ + Citrate  (cytosol)

3. Succinate:ubiquinone oxidoreductase, EC 1.3.5.1
   Succinate + Q ⇌ Fumarate + QH2  (cytosol)

4. 2-oxoglutarate:ferredoxin oxidoreductase (decarboxylating), EC 1.2.7.3
   CoA + 2-Oxoglutarate + 2 Oxidizedferredoxin → CO2 + 2 H+ + Succinyl-CoA + 2 Reducedferredoxin  (cytosol)

Subsystem: Citrate cycle (TCA cycle)